phospholipid biosynthesis CL(15:0cyclo/18:1(9Z)/19:0cycv8c/18:1(9Z)) (PW001180)

Organism: Escherichia coli K-12 MG1655
Source: ECMDB

Proteins:
1-acyl-sn-glycerol-3-phosphate acyltransferase (plsC, b3018, P26647); Acyl carrier protein (acpP, b1094, P0A6A8); CDP-diacylglycerol--glycerol-3-phosphate 3-phosphatidyltransferase (pgsA, b1912, P0ABF8); CDP-diacylglycerol--serine O-phosphatidyltransferase (pssA, b2585, P23830); Cardiolipin synthase (cls, b1249, P0A6H8); Cardiolipin synthase C (clsC, b1046, P75919); Glycerol-3-phosphate acyltransferase (plsB, b4041, P0A7A7); Glycerol-3-phosphate dehydrogenase [NAD(P)+] (gpsA, b3608, P0A6S7); Phosphatidate cytidylyltransferase (cdsA, b0175, P0ABG1); Phosphatidylglycerophosphatase A (pgpA, b0418, P18200); Phosphatidylglycerophosphatase B (pgpB, b1278, P0A924); Phosphatidylserine decarboxylase proenzyme (psd, b4160, P0A8K1); Putative cardiolipin synthase ybhO (ybhO, b0789, P0AA84)

Metabolites:
CDP-DG(19:1(9Z)/18:1(9Z)); CL(15:0cyclo/18:1(9Z)/19:0cycv8c/18:1(9Z)); CL(18:1(9Z)/18:1(9Z)/18:1(9Z)/18:1(9Z)); Carbon dioxide; Coenzyme A; Cytidine monophosphate; Cytidine triphosphate; DG(19:1(9Z)/18:1(9Z)/0:0); Dihydroxyacetone phosphate; Ethanolamine; Glycerol; Glycerol 3-phosphate; Hydrogen ion; L-Serine; LPA(18:1(9Z)/0:0); NADP; NADPH; Octadecenoyl-CoA (N-C18:1CoA); PE(15:0/19:iso); PG(18:1(9Z)/18:1(9Z)); PGP(18:1(9Z)/18:1(9Z)); PS(15:0/19:iso); PS(19:iso/18:1(9Z)); Phosphate; Pyrophosphate; Stearoyl-CoA; Water

Reactions of these enzymes among the pathway's metabolites:
1. Dihydroxyacetone phosphate + Hydrogen Ion + NADPH => NADP + Glycerol 3-phosphate; enzyme: Glycerol-3-phosphate dehydrogenase [NAD(P)+] (gpsA)
2. DG(19:1(9Z)/18:1(9Z)/0:0) + Hydrogen Ion + Cytidine triphosphate => Pyrophosphate + CDP-DG(19:1(9Z)/18:1(9Z)); enzyme: Phosphatidate cytidylyltransferase (cdsA)
3. CDP-DG(19:1(9Z)/18:1(9Z)) + Glycerol 3-phosphate => Hydrogen Ion + Cytidine monophosphate + PGP(18:1(9Z)/18:1(9Z)); enzyme: CDP-diacylglycerol--glycerol-3-phosphate 3-phosphatidyltransferase (pgsA)
4. PGP(18:1(9Z)/18:1(9Z)) + Water => Phosphate + PG(18:1(9Z)/18:1(9Z)); enzyme: Phosphatidylglycerophosphatase A (pgpA), Phosphatidylglycerophosphatase B (pgpB)
5. 2 PG(18:1(9Z)/18:1(9Z)) => Glycerol + CL(18:1(9Z)/18:1(9Z)/18:1(9Z)/18:1(9Z)); enzyme: Cardiolipin synthase (cls), Putative cardiolipin synthase ybhO (ybhO)